Phenylobacterium-zucineum (paromita98/RECONSTRUCTION-OF-GENOME-SCALE-METABOLIC-MODEL): pyruvate decarboxylation to acetyl CoA
Organism: Phenylobacterium zucineum
11 reactions and 8 genes.

1. pyruvate:NAD+ 2-oxidoreductase (CoA-acetylating), EC 1.8.1.4, 1.6.4.3
   Pyruvate + NAD + CoA → CO2 + NADH + Acetyl-CoA  (cytosol)
   Genes: NC_011144_1_1950188_1948800 or NC_011144_1_3781270_3779891
   KEGG R00209; MetaNetX MNXR102425

2. acetyl-CoA:enzyme N6-(dihydrolipoyl)lysine S-acetyltransferase, EC 2.3.1.12
   Acetyl-CoA + Dihydrolipoamide ⇌ CoA + S-Acetyldihydrolipoamide  (cytosol)
   MetaNetX MNXR102430

3. 2-(alpha-Hydroxyethyl)thiamine diphosphate:lipoamide, EC 1.2.4.1
   2-Hydroxyethyl-ThPP + Lipoamide ⇌ TPP + S-Acetyldihydrolipoamide  (cytosol)

4. pyruvate:thiamin diphosphate acetaldehydetransferase (decarboxylating), EC 2.2.1.6, 4.1.3.18
   Pyruvate + H+ + TPP → CO2 + 2-Hydroxyethyl-ThPP  (cytosol)
   Genes: NC_011144_1_967268_965556
   KEGG R00014; MetaNetX MNXR102428

5. glycine synthase, EC 1.4.4.2
   NAD + Glycine + Tetrahydrofolate → CO2 + NH3 + NADH + 5-10-Methylenetetrahydrofolate  (cytosol)
   Genes: (NC_011144_1_624366_622945 and NC_011144_1_625784_624465) or NC_011144_1_1950188_1948800 or NC_011144_1_3781270_3779891 or NC_011144_1_627615_626527
   KEGG R01221; MetaNetX MNXR100330

6. Dihydrolipoamide:NAD+ oxidoreductase, EC 1.8.1.4, 1.6.4.3
   NAD + Dihydrolipoamide ⇌ H+ + NADH + Lipoamide  (cytosol)
   Genes: NC_011144_1_1950188_1948800 or NC_011144_1_3781270_3779891
   KEGG R01698; MetaNetX MNXR100066

7. pyruvate:[dihydrolipoyllysine-residue acetyltransferase]-lipoyllysine 2-oxidoreductase (decarboxylating, acceptor-acetylating), EC 1.2.4.1
   Pyruvate + H+ + Lipoamide → CO2 + S-Acetyldihydrolipoamide  (cytosol)

8. 2-oxoadipate dehydrogenase complex, EC 1.2.4.2
   H+ + NAD + CoA + 2-Oxoadipate → CO2 + NADH + Glutaryl-CoA  (cytosol)
   Genes: NC_011144_1_149145_152048 or NC_011144_1_152124_153395 or NC_011144_1_1950188_1948800 or NC_011144_1_3781270_3779891
   KEGG R01933; MetaNetX MNXR94818

9. dihydrolipoylprotein:NAD+ oxidoreductase, EC 1.8.1.4, 1.6.4.3
   NAD + Dihydrolipolprotein ⇌ H+ + NADH + Lipoylprotein  (cytosol)
   Genes: NC_011144_1_1950188_1948800 or NC_011144_1_3781270_3779891
   KEGG R03815; MetaNetX MNXR100069

10. 2-Oxoglutarate dehydrogenase complex, EC 1.2.4.2
   NAD + 2-Oxoglutarate + CoA → CO2 + NADH + Succinyl-CoA  (cytosol)
   Genes: NC_011144_1_149145_152048 or NC_011144_1_152124_153395 or NC_011144_1_1950188_1948800 or NC_011144_1_3781270_3779891
   KEGG R08549; MetaNetX MNXR95655

11. enzyme N6-(dihydrolipoyl)lysine:NAD+ oxidoreductase, EC 1.8.1.4, 1.6.4.3
   NAD + Dihydrolipoamide-E ⇌ H+ + NADH + Enzyme N6-(lipoyl)lysine  (cytosol)
   Genes: NC_011144_1_1950188_1948800 or NC_011144_1_3781270_3779891

Genes: NC_011144_1_967268_965556, NC_011144_1_1950188_1948800, NC_011144_1_3781270_3779891, NC_011144_1_624366_622945, NC_011144_1_625784_624465, NC_011144_1_627615_626527, NC_011144_1_149145_152048, NC_011144_1_152124_153395